One subsystem of Latilactobacillus_curvatus_ELA204023_testmultiplegenomes (TheMEMOLab/SalmonMicrobialGenomeAtlas_SMGA), a genome-scale metabolic model of Latilactobacillus curvatus: 7 reactions and 5 genes.
The model file names no subsystems; reactions are grouped by the subsystem or pathway that their identifiers have in BiGG, VMH, KEGG or MetaCyc, so a group may be only a fragment of its pathway.

- ATP + NAD+ <-> ADP + H+ + NADP+ in the cytosol. ATP NAD plus 2 phosphotransferase (EC 2.7.1.23), encoded by Latilactobacillus_curvatus_ELA204023__testmultiplegenomes.RAST.CDS.127.
- ATP + NMN -> Diphosphate + NAD+ in the cytosol. ATP nicotinamide nucleotide adenylyltransferase (EC 2.7.7.1, 2.7.7.18), encoded by Latilactobacillus_curvatus_ELA204023__testmultiplegenomes.RAST.CDS.78.
- H2O + Nicotinamide -> Ammonium + Nicotinate in the cytosol. Nicotinamide amidohydrolase (EC 3.5.1.19, 3.5.1.4), encoded by Latilactobacillus_curvatus_ELA204023__testmultiplegenomes.RAST.CDS.790.
- Diphosphate + Nicotinate D-ribonucleotide <-> 5-Phospho-alpha-D-ribose 1-diphosphate + Nicotinate in the cytosol. Nicotinate D ribonucleotide diphosphate phosphoribosyltransferase (EC 2.4.2.11), encoded by Latilactobacillus_curvatus_ELA204023__testmultiplegenomes.RAST.CDS.1277.
- ATP + H2O + 5-Phospho-alpha-D-ribose 1-diphosphate + Nicotinate -> ADP + Phosphate + H+ + Diphosphate + Nicotinate D-ribonucleotide in the cytosol. nicotinic acid mononucleotide pyrophosphorylase (EC 2.4.2.11, 6.3.4.21), encoded by Latilactobacillus_curvatus_ELA204023__testmultiplegenomes.RAST.CDS.1277.
- ATP + Nicotinate D-ribonucleotide <-> Diphosphate + Deamino-NAD+ in the cytosol. ATP nicotinamide nucleotide adenylyltransferase (EC 2.7.7.1, 2.7.7.18), encoded by Latilactobacillus_curvatus_ELA204023__testmultiplegenomes.RAST.CDS.78.
- ATP + Ammonium + Deamino-NAD+ -> 2 H+ + Diphosphate + NAD+ + AMP in the cytosol. deamido NAD plus ammonia ligase AMP forming (EC 6.3.1.5, 6.3.5.1), encoded by Latilactobacillus_curvatus_ELA204023__testmultiplegenomes.RAST.CDS.1276.

Genes: Latilactobacillus_curvatus_ELA204023__testmultiplegenomes.RAST.CDS.127, Latilactobacillus_curvatus_ELA204023__testmultiplegenomes.RAST.CDS.78, Latilactobacillus_curvatus_ELA204023__testmultiplegenomes.RAST.CDS.1276, Latilactobacillus_curvatus_ELA204023__testmultiplegenomes.RAST.CDS.790, Latilactobacillus_curvatus_ELA204023__testmultiplegenomes.RAST.CDS.1277

Subsystem: Nicotinate and nicotinamide metabolism